999416.50 (emmamglass/PATHGENN): Ascorbate and aldarate metabolism
Organism: Parabacteroides distasonis CL03T12C09
4 reactions and 5 genes.
The model file names no subsystems; reactions are grouped by the subsystem or pathway that their identifiers have in BiGG, VMH, KEGG or MetaCyc, so a group may be only a fragment of its pathway.
The model names genes by KEGG entries, such as plen:EIM92_01785. These are probably homologs, not this organism's own genes.

- L-Ascorbate 6-phosphate + H2O <-> 3-keto-L-gulonate-6-phosphate in the cytosol. L-ascorbate 6-phosphate lactonase (EC 3.1.1.-), encoded by plen:EIM92_01785.
- L-Gulonolactone + H2O <-> Gulonate + H+ in the cytosol. L-Gulono-1,4-lactone lactonohydrolase (EC 3.1.1.17, 3.1.1.25), encoded by pdi:BDI_2661.
- L-Galactose + NAD <-> L-Galactono-1,4-lactone + NADH + H+ in the cytosol. L-Galactose:Nad+ 1-Oxidoreductase (EC 1.1.1.122, 1.1.1.316), encoded by ccz:CCALI_02601 or pls:VT03_25970.
- Glucurone + 2 H2O + NAD <-> D-Glucarate + NADH + 3 H+ in the cytosol. D-Glucuronolactone:NAD+ oxidoreductase (EC 1.2.1.3), encoded by sld:T261_0279.

Genes: plen:EIM92_01785, pdi:BDI_2661, ccz:CCALI_02601, pls:VT03_25970, sld:T261_0279